# Pyruvate metabolism - Corynebacterium glutamicum SCgG2
KEGG pathway cgg00620
Organism: Corynebacterium glutamicum SCgG2 (Prokaryotes > Bacteria > Actinomycetota > Corynebacterium)
The steps and any description are KEGG's general ones. This genome's genes are matched to them by orthology.
Class: Metabolism > Carbohydrate metabolism

Pyruvate oxidation, pyruvate => acetyl-CoA (module M00307, complete in this genome):
(1) Pyruvate + Thiamin diphosphate => 2-(alpha-Hydroxyethyl)thiamine diphosphate. Pyruvate + Thiamin diphosphate <=> 2-(alpha-Hydroxyethyl)thiamine diphosphate + CO2 (R00014, EC 1.2.4.1). Catalysed by pyruvate dehydrogenase E1 component: aceE (C629_10870).
(2) 2-(alpha-Hydroxyethyl)thiamine diphosphate + Enzyme N6-(lipoyl)lysine <=> [Dihydrolipoyllysine-residue acetyltransferase] S-acetyldihydrolipoyllysine + Thiamin diphosphate (R03270, EC 1.2.4.1). Catalysed by pyruvate dehydrogenase E1 component: aceE.
(3) [Dihydrolipoyllysine-residue acetyltransferase] S-acetyldihydrolipoyllysine <=> Acetyl-CoA + Enzyme N6-(dihydrolipoyl)lysine. Acetyl-CoA + Enzyme N6-(dihydrolipoyl)lysine <=> CoA + [Dihydrolipoyllysine-residue acetyltransferase] S-acetyldihydrolipoyllysine (R02569, EC 2.3.1.12). Catalysed by pyruvate dehydrogenase E2 component (dihydrolipoyllysine-residue acetyltransferase): aceF (C629_10695).
Alternative to steps 1-3: Pyruvate => Acetyl-CoA. Pyruvate + CoA + NAD+ <=> Acetyl-CoA + CO2 + NADH + H+ (R00209, EC 1.2.1.104). Catalysed by pyruvate dehydrogenase E1 component: aceE; dihydrolipoyl dehydrogenase: C629_02200; pyruvate dehydrogenase E2 component (dihydrolipoyllysine-residue acetyltransferase): aceF.
(4) Enzyme N6-(dihydrolipoyl)lysine <=> Enzyme N6-(lipoyl)lysine. Enzyme N6-(dihydrolipoyl)lysine + NAD+ <=> Enzyme N6-(lipoyl)lysine + NADH + H+ (R07618, EC 1.8.1.4). Catalysed by dihydrolipoyl dehydrogenase: C629_02200.

Phosphate acetyltransferase-acetate kinase pathway, acetyl-CoA => acetate (module M00579, complete in this genome):
(1) Acetyl-CoA <=> Acetyl phosphate. Acetyl-CoA + Orthophosphate <=> CoA + Acetyl phosphate (R00230, EC 2.3.1.8). Catalysed by phosphate acetyltransferase: eutD (C629_13530).
(2) Acetyl phosphate <=> Acetate. ATP + Acetate <=> ADP + Acetyl phosphate (R00315, EC 2.7.2.1). Catalysed by acetate kinase: C629_13525.

CAM (Crassulacean acid metabolism), dark (module M00168, complete in this genome):
(1) Phosphoenolpyruvate + CO2 => Oxaloacetate. Orthophosphate + Oxaloacetate <=> H2O + Phosphoenolpyruvate + CO2 (R00345, EC 4.1.1.31). Catalysed by phosphoenolpyruvate carboxylase: C629_08690.
(2) Oxaloacetate <=> (S)-Malate. (S)-Malate + NAD+ <=> Oxaloacetate + NADH + H+ (R00342, EC 1.1.1.37). Catalysed by malate dehydrogenase: C629_11565.

Further reactions:
Pyruvate <=> Phosphoenolpyruvate. ATP + Pyruvate + H2O <=> AMP + Phosphoenolpyruvate + Orthophosphate (R00199, EC 2.7.9.2). Catalysed by pyruvate, water dikinase: C629_03375, C629_03380.
Phosphoenolpyruvate => Pyruvate. ATP + Pyruvate <=> ADP + Phosphoenolpyruvate (R00200, EC 2.7.1.40). Catalysed by pyruvate kinase: C629_10110, C629_14320.
Acetyl phosphate => Acetate. Acetyl phosphate + H2O <=> Acetate + Orthophosphate (R00317, EC 3.6.1.7). Catalysed by acylphosphatase: C629_10020.
Acetyl-CoA => Acetoacetyl-CoA. 2 Acetyl-CoA <=> CoA + Acetoacetyl-CoA (R00238, EC 2.3.1.9). Catalysed by acetyl-CoA C-acetyltransferase: C629_15110, C629_11625.
Acetyl-CoA => (S)-Malate. (S)-Malate + CoA <=> Acetyl-CoA + H2O + Glyoxylate (R00472, EC 2.3.3.9). Catalysed by malate synthase: C629_11320.
(S)-Malate <=> Pyruvate. (S)-Malate + NAD+ <=> Pyruvate + CO2 + NADH + H+ (R00214, EC 1.1.1.38). Catalysed by malate dehydrogenase (oxaloacetate-decarboxylating): C629_14775.
Pyruvate => Oxaloacetate. ATP + Pyruvate + HCO3- <=> ADP + Orthophosphate + Oxaloacetate (R00344, EC 6.4.1.1). Catalysed by pyruvate carboxylase: C629_04265.
Pyruvate => Acetate. Pyruvate + Ubiquinone + H2O <=> Acetate + Ubiquinol + CO2 (R03145, EC 1.2.5.1). Catalysed by pyruvate dehydrogenase (quinone): C629_12825.
Acetate <=> Acetyl-CoA. Succinyl-CoA + Acetate <=> Acetyl-CoA + Succinate (R10343, EC 2.8.3.18). Catalysed by succinyl-CoA:acetate CoA-transferase: C629_03090, C629_12615.
Acetyl-CoA => Malonyl-CoA. ATP + Acetyl-CoA + HCO3- <=> ADP + Orthophosphate + Malonyl-CoA (R00742, EC 6.4.1.2). Catalysed by acetyl-CoA/propionyl-CoA/long-chain acyl-CoA carboxylase, biotin carboxylase, biotin carboxyl carrier protein: C629_04320.
Acetyl-CoA => alpha-Isopropylmalate. alpha-Isopropylmalate + CoA <=> Acetyl-CoA + 3-Methyl-2-oxobutanoic acid + H2O (R01213, EC 2.3.3.13). Catalysed by 2-isopropylmalate synthase: C629_01575.
Phosphoenolpyruvate => Pyruvate. Nucleoside triphosphate + Pyruvate <=> NDP + Phosphoenolpyruvate (R02320, EC 2.7.1.40). Catalysed by pyruvate kinase: C629_10110, C629_14320.
Oxaloacetate <=> Phosphoenolpyruvate. GTP + Oxaloacetate <=> GDP + Phosphoenolpyruvate + CO2 (R00431, EC 4.1.1.32). Catalysed by phosphoenolpyruvate carboxykinase (GTP): C629_14045.
Oxaloacetate <=> Phosphoenolpyruvate. ITP + Oxaloacetate <=> IDP + Phosphoenolpyruvate + CO2 (R00726, EC 4.1.1.32). Catalysed by phosphoenolpyruvate carboxykinase (GTP): C629_14045.
(S)-Malate <=> Fumarate. (S)-Malate <=> Fumarate + H2O (R01082, EC 4.2.1.2). Catalysed by fumarate hydratase, class II: fumC (C629_05850).
(S)-Malate <=> Oxaloacetate. (S)-Malate + FAD <=> Oxaloacetate + FADH2 (R01257, EC 1.1.5.4). Catalysed by malate dehydrogenase (quinone): C629_09690.
(S)-Lactate => Pyruvate. (S)-Lactate + 2 Ferricytochrome c <=> Pyruvate + 2 Ferrocytochrome c + 2 H+ (R00196, EC 1.1.2.3). Catalysed by L-lactate dehydrogenase (cytochrome): C629_14365.
(S)-Lactate <=> Pyruvate. (S)-Lactate + NAD+ <=> Pyruvate + NADH + H+ (R00703, EC 1.1.1.27). Catalysed by L-lactate dehydrogenase: ldh (C629_14325).
Ethanol <=> Acetaldehyde. Ethanol + NADP+ <=> Acetaldehyde + NADPH + H+ (R00746, EC 1.1.1.2). Catalysed by alcohol dehydrogenase (NADP+): C629_02030.
Acetaldehyde <=> Acetate. Acetaldehyde + NAD+ + H2O <=> Acetate + NADH + H+ (R00710, EC 1.2.1.3). Catalysed by aldehyde dehydrogenase (NAD+): C629_11910, C629_13120, C629_03350, C629_00790, C629_00820.
Acetaldehyde <=> Acetate. Acetaldehyde + NADP+ + H2O <=> Acetate + NADPH + H+ (R00711, EC 1.2.1.-). Catalysed by aldehyde dehydrogenase: C629_13690.
Ethanol <=> Acetaldehyde. Ethanol + NAD+ <=> Acetaldehyde + NADH + H+ (R00754, EC 1.1.1.1). Catalysed by S-(hydroxymethyl)glutathione dehydrogenase / alcohol dehydrogenase: C629_00825; alcohol dehydrogenase, propanol-preferring: C629_13735.
(R)-S-Lactoylglutathione => (R)-Lactate. (R)-S-Lactoylglutathione + H2O <=> Glutathione + (R)-Lactate (R01736, EC 3.1.2.6). Catalysed by hydroxyacylglutathione hydrolase: C629_07360, C629_00345, C629_09000.

Modules complete in this genome:
Phosphate acetyltransferase-acetate kinase pathway, acetyl-CoA => acetate (M00579)
CAM (Crassulacean acid metabolism), dark (M00168)
Pyruvate oxidation, pyruvate => acetyl-CoA (M00307)
